A KEGG organism pathway
Organism: Streptococcus equi subsp. zooepidemicus ATCC 35246 (Prokaryotes > Bacteria > Bacilli > Streptococcus)
Derived from the reference map by orthology, which does not show that the pathway is active here.

Reaction sequence 1:
1. 5-Phospho-alpha-D-ribose 1-diphosphate + L-Glutamine => 5-Phosphoribosylamine. 5-Phosphoribosylamine + Diphosphate + L-Glutamate <=> L-Glutamine + 5-Phospho-alpha-D-ribose 1-diphosphate + H2O (R01072, EC 2.4.2.14). Catalysed by amidophosphoribosyltransferase: purF (SeseC_00030).
2. 5-Phosphoribosylamine => 5'-Phosphoribosylglycinamide. ATP + 5-Phosphoribosylamine + Glycine <=> ADP + Orthophosphate + 5'-Phosphoribosylglycinamide (R04144, EC 6.3.4.13). Catalysed by phosphoribosylamine---glycine ligase: purD (SeseC_00037).
3. 5'-Phosphoribosylglycinamide => 5'-Phosphoribosyl-N-formylglycinamide. 10-Formyltetrahydrofolate + 5'-Phosphoribosylglycinamide <=> Tetrahydrofolate + 5'-Phosphoribosyl-N-formylglycinamide (R04325, EC 2.1.2.2). Catalysed by phosphoribosylglycinamide formyltransferase 1: purN (SeseC_00033).
4. 5'-Phosphoribosyl-N-formylglycinamide => 2-(Formamido)-N1-(5'-phosphoribosyl)acetamidine. ATP + 5'-Phosphoribosyl-N-formylglycinamide + L-Glutamine + H2O <=> ADP + Orthophosphate + 2-(Formamido)-N1-(5'-phosphoribosyl)acetamidine + L-Glutamate (R04463, EC 6.3.5.3). Catalysed by phosphoribosylformylglycinamidine synthase: purL (SeseC_00029).
5. 2-(Formamido)-N1-(5'-phosphoribosyl)acetamidine => Aminoimidazole ribotide. ATP + 2-(Formamido)-N1-(5'-phosphoribosyl)acetamidine <=> ADP + Orthophosphate + Aminoimidazole ribotide (R04208, EC 6.3.3.1). Catalysed by phosphoribosylformylglycinamidine cyclo-ligase: purM (SeseC_00031).
6. Aminoimidazole ribotide => 5-Carboxyamino-1-(5-phospho-D-ribosyl)imidazole. ATP + Aminoimidazole ribotide + HCO3- <=> ADP + Orthophosphate + 5-Carboxyamino-1-(5-phospho-D-ribosyl)imidazole (R07404, EC 6.3.4.18). Catalysed by 5-(carboxyamino)imidazole ribonucleotide synthase: purK (SeseC_00040).
7. 5-Carboxyamino-1-(5-phospho-D-ribosyl)imidazole <=> 1-(5-Phospho-D-ribosyl)-5-amino-4-imidazolecarboxylate (R07405, EC 5.4.99.18). Catalysed by 5-(carboxyamino)imidazole ribonucleotide mutase: purE (SeseC_00039).
8. 1-(5-Phospho-D-ribosyl)-5-amino-4-imidazolecarboxylate <=> 1-(5'-Phosphoribosyl)-5-amino-4-(N-succinocarboxamide)-imidazole. ATP + 1-(5-Phospho-D-ribosyl)-5-amino-4-imidazolecarboxylate + L-Aspartate <=> ADP + Orthophosphate + 1-(5'-Phosphoribosyl)-5-amino-4-(N-succinocarboxamide)-imidazole (R04591, EC 6.3.2.6). Catalysed by phosphoribosylaminoimidazole-succinocarboxamide synthase: purC (SeseC_00028).
9. 1-(5'-Phosphoribosyl)-5-amino-4-(N-succinocarboxamide)-imidazole <=> 1-(5'-Phosphoribosyl)-5-amino-4-imidazolecarboxamide. 1-(5'-Phosphoribosyl)-5-amino-4-(N-succinocarboxamide)-imidazole <=> Fumarate + 1-(5'-Phosphoribosyl)-5-amino-4-imidazolecarboxamide (R04559, EC 4.3.2.2). Catalysed by adenylosuccinate lyase: purB (SeseC_00043).
10. 1-(5'-Phosphoribosyl)-5-amino-4-imidazolecarboxamide => 1-(5'-Phosphoribosyl)-5-formamido-4-imidazolecarboxamide. 10-Formyltetrahydrofolate + 1-(5'-Phosphoribosyl)-5-amino-4-imidazolecarboxamide <=> Tetrahydrofolate + 1-(5'-Phosphoribosyl)-5-formamido-4-imidazolecarboxamide (R04560, EC 2.1.2.3). Catalysed by phosphoribosylaminoimidazolecarboxamide formyltransferase / IMP cyclohydrolase: purH (SeseC_00034).
11. 1-(5'-Phosphoribosyl)-5-formamido-4-imidazolecarboxamide <=> IMP. IMP + H2O <=> 1-(5'-Phosphoribosyl)-5-formamido-4-imidazolecarboxamide (R01127, EC 3.5.4.10). Catalysed by phosphoribosylaminoimidazolecarboxamide formyltransferase / IMP cyclohydrolase: purH.

Reaction sequence 2:
1. IMP => Xanthosine 5'-phosphate. IMP + NAD+ + H2O <=> Xanthosine 5'-phosphate + NADH + H+ (R01130, EC 1.1.1.205). Catalysed by IMP dehydrogenase: guaB (SeseC_02601).
2. Xanthosine 5'-phosphate => GMP. ATP + Xanthosine 5'-phosphate + Ammonia <=> AMP + Diphosphate + GMP (R01230, EC 6.3.5.2). Catalysed by GMP synthase (glutamine-hydrolysing): guaA (SeseC_01336). Alternatively: ATP + Xanthosine 5'-phosphate + L-Glutamine + H2O <=> AMP + Diphosphate + GMP + L-Glutamate (R01231, EC 6.3.5.2). Catalysed by GMP synthase (glutamine-hydrolysing): guaA.
3. GMP <=> GDP. ATP + GMP <=> ADP + GDP (R00332, EC 2.7.4.8). Catalysed by guanylate kinase: SeseC_02093.
4. GDP <=> GTP. ATP + GDP <=> ADP + GTP (R00330, EC 2.7.4.6). Catalysed by nucleoside-diphosphate kinase: ndk (SeseC_01404).

Reaction sequence 3:
1. IMP => N6-(1,2-Dicarboxyethyl)-AMP. GTP + IMP + L-Aspartate <=> GDP + Orthophosphate + N6-(1,2-Dicarboxyethyl)-AMP (R01135, EC 6.3.4.4). Catalysed by adenylosuccinate synthase: purA (SeseC_02463).
2. N6-(1,2-Dicarboxyethyl)-AMP => AMP. N6-(1,2-Dicarboxyethyl)-AMP <=> Fumarate + AMP (R01083, EC 4.3.2.2). Catalysed by adenylosuccinate lyase: purB.
3. AMP <=> ADP. ATP + AMP <=> 2 ADP (R00127, EC 2.7.4.3). Catalysed by adenylate kinase: adk (SeseC_00081).
4. ADP <=> ATP. ATP + NDP <=> ADP + Nucleoside triphosphate (R00331, EC 2.7.4.6). Catalysed by nucleoside-diphosphate kinase: ndk.

Reaction sequence 4:
1. ADP => dADP. dADP + Thioredoxin disulfide + H2O <=> Thioredoxin + ADP (R02017, EC 1.17.4.1). Catalysed by ribonucleoside-diphosphate reductase alpha chain: nrdA (SeseC_01030), nrdA (SeseC_00636); ribonucleoside-diphosphate reductase beta chain: nrdB (SeseC_01029), nrdB (SeseC_00634).
2. dADP <=> dATP. ATP + dADP <=> ADP + dATP (R01137, EC 2.7.4.6). Catalysed by nucleoside-diphosphate kinase: ndk.
3. New starting compound: GDP => dGDP. dGDP + Thioredoxin disulfide + H2O <=> GDP + Thioredoxin (R02019, EC 1.17.4.1). Catalysed by ribonucleoside-diphosphate reductase alpha chain: nrdA; ribonucleoside-diphosphate reductase beta chain: nrdB.
4. dGDP <=> dGTP. ATP + dGDP <=> ADP + dGTP (R01857, EC 2.7.4.6). Catalysed by nucleoside-diphosphate kinase: ndk.
5. New starting compound: CDP => dCDP. dCDP + Thioredoxin disulfide + H2O <=> Thioredoxin + CDP (R02024, EC 1.17.4.1). Catalysed by ribonucleoside-diphosphate reductase alpha chain: nrdA; ribonucleoside-diphosphate reductase beta chain: nrdB.
6. dCDP => dCTP. ATP + dCDP <=> ADP + dCTP (R02326, EC 2.7.4.6). Catalysed by nucleoside-diphosphate kinase: ndk.
7. New starting compound: UDP => dUDP. dUDP + Thioredoxin disulfide + H2O <=> Thioredoxin + UDP (R02018, EC 1.17.4.1). Catalysed by ribonucleoside-diphosphate reductase alpha chain: nrdA; ribonucleoside-diphosphate reductase beta chain: nrdB.
8. dUDP => dUTP. ATP + dUDP <=> ADP + dUTP (R02331, EC 2.7.4.6). Catalysed by nucleoside-diphosphate kinase: ndk.

Reaction sequence 5 (genes listed for only part of it):
1. AMP => IMP. Reaction R00181. No gene is listed for this step.
2. IMP => Inosine. IMP + H2O <=> Inosine + Orthophosphate (R01126, EC 3.1.3.5). Catalysed by 5'-nucleotidase: SeseC_01430.
3. From the substrate of step 1: AMP => Adenosine. AMP + H2O <=> Adenosine + Orthophosphate (R00183, EC 3.1.3.5). Catalysed by 5'-nucleotidase: SeseC_01430.
4. Adenosine => Inosine. Adenosine + H2O <=> Inosine + Ammonia (R01560, EC 3.5.4.4). Catalysed by adenosine deaminase: add (SeseC_01016).
5. Inosine <=> Hypoxanthine. Inosine + Orthophosphate <=> Hypoxanthine + alpha-D-Ribose 1-phosphate (R01863, EC 2.4.2.1). Catalysed by purine-nucleoside phosphorylase: punA (SeseC_01519).
6. Hypoxanthine => Xanthine. Reaction R01768 or R01769. No gene is listed for this step.
7. Xanthine => Urate. Reaction R02103 or R02107. No gene is listed for this step.

Reaction sequence 6 (genes listed for only part of it):
1. GMP => Guanosine. GMP + H2O <=> Guanosine + Orthophosphate (R01227, EC 3.1.3.5). Catalysed by 5'-nucleotidase: SeseC_01430.
2. Guanosine <=> Guanine. Guanosine + Orthophosphate <=> Guanine + alpha-D-Ribose 1-phosphate (R02147, EC 2.4.2.1). Catalysed by purine-nucleoside phosphorylase: punA.
3. Guanine => Xanthine. Reaction R01676. No gene is listed for this step.
4. Xanthine => Urate. Reaction R02103 or R02107. No gene is listed for this step.

Further reactions:
  D-Ribose 5-phosphate => 5-Phospho-alpha-D-ribose 1-diphosphate. ATP + D-Ribose 5-phosphate <=> AMP + 5-Phospho-alpha-D-ribose 1-diphosphate (R01049, EC 2.7.6.1). Catalysed by ribose-phosphate pyrophosphokinase: prsA (SeseC_00024), prsA (SeseC_01373).
  1-(5'-Phosphoribosyl)-5-amino-4-imidazolecarboxamide <=> 5-Amino-4-imidazolecarboxyamide. 1-(5'-Phosphoribosyl)-5-amino-4-imidazolecarboxamide + Diphosphate <=> 5-Amino-4-imidazolecarboxyamide + 5-Phospho-alpha-D-ribose 1-diphosphate (R04378, EC 2.4.2.7). Catalysed by adenine phosphoribosyltransferase: apt (SeseC_01604).
  Hypoxanthine => IMP. IMP + Diphosphate <=> Hypoxanthine + 5-Phospho-alpha-D-ribose 1-diphosphate (R01132, EC 2.4.2.8). Catalysed by hypoxanthine phosphoribosyltransferase: hpt (SeseC_00017).
  Adenine <=> Deoxyadenosine. Deoxyadenosine + Orthophosphate <=> Adenine + 2-Deoxy-D-ribose 1-phosphate (R02557, EC 2.4.2.1). Catalysed by purine-nucleoside phosphorylase: punA.
  dAMP <=> dADP. ATP + dAMP <=> ADP + dADP (R01547, EC 2.7.4.3). Catalysed by adenylate kinase: adk.
  dAMP <=> Deoxyadenosine. dAMP + H2O <=> Deoxyadenosine + Orthophosphate (R02088, EC 3.1.3.5). Catalysed by 5'-nucleotidase: SeseC_01430.
  Deoxyadenosine => Deoxyinosine. Deoxyadenosine + H2O <=> Deoxyinosine + Ammonia (R02556, EC 3.5.4.4). Catalysed by adenosine deaminase: add.
  Deoxyinosine <=> Hypoxanthine. Deoxyinosine + Orthophosphate <=> Hypoxanthine + 2-Deoxy-D-ribose 1-phosphate (R02748, EC 2.4.2.1). Catalysed by purine-nucleoside phosphorylase: punA.
  AMP <=> Adenine. AMP + Diphosphate <=> Adenine + 5-Phospho-alpha-D-ribose 1-diphosphate (R00190, EC 2.4.2.7). Catalysed by adenine phosphoribosyltransferase: apt.
  Adenosine <=> Adenine. Adenosine + Orthophosphate <=> Adenine + alpha-D-Ribose 1-phosphate (R01561, EC 2.4.2.1). Catalysed by purine-nucleoside phosphorylase: punA.
  Xanthine => Xanthosine 5'-phosphate. Xanthosine 5'-phosphate + Diphosphate <=> Xanthine + 5-Phospho-alpha-D-ribose 1-diphosphate (R02142, EC 2.4.2.22, 2.4.2.8). Catalysed by hypoxanthine phosphoribosyltransferase: hpt; xanthine phosphoribosyltransferase: xpt (SeseC_01362).
  Xanthosine 5'-phosphate => Xanthosine. Xanthosine 5'-phosphate + H2O <=> Xanthosine + Orthophosphate (R02719, EC 3.1.3.5). Catalysed by 5'-nucleotidase: SeseC_01430.
  Xanthosine <=> Xanthine. Xanthosine + Orthophosphate <=> Xanthine + alpha-D-Ribose 1-phosphate (R02297, EC 2.4.2.1). Catalysed by purine-nucleoside phosphorylase: punA.
  Carbamoyl phosphate => HCO3- + Ammonia. ATP + Ammonia + HCO3- <=> ADP + Carbamoyl phosphate + H2O (R00150, EC 2.7.2.2). Catalysed by carbamate kinase: arcC (SeseC_00695).
  ATP => dATP. ATP + Formate <=> dATP + CO2 + H2O (R11634, EC 1.1.98.6). Catalysed by ribonucleoside-triphosphate reductase (formate): nrdD (SeseC_02510).
  GMP => IMP. IMP + Ammonia + NADP+ <=> GMP + NADPH + H+ (R01134, EC 1.7.1.7). Catalysed by GMP reductase: guaC (SeseC_01363).
  Guanine => GMP. GMP + Diphosphate <=> Guanine + 5-Phospho-alpha-D-ribose 1-diphosphate (R01229, EC 2.4.2.22, 2.4.2.8). Catalysed by hypoxanthine phosphoribosyltransferase: hpt; xanthine phosphoribosyltransferase: xpt.
  dGTP => dGMP. dGTP + H2O <=> dGMP + Diphosphate (R01855, EC 3.6.1.-). Catalysed by XTP/dITP diphosphohydrolase: SeseC_02199.
  dGMP <=> Deoxyguanosine. dGMP + H2O <=> Deoxyguanosine + Orthophosphate (R01968, EC 3.1.3.5). Catalysed by 5'-nucleotidase: SeseC_01430.
  dGMP <=> dGDP. ATP + dGMP <=> ADP + dGDP (R02090, EC 2.7.4.8). Catalysed by guanylate kinase: SeseC_02093.
  N6-Succino-2-amino-2'-deoxyadenylate => dZMP. N6-Succino-2-amino-2'-deoxyadenylate <=> dZMP + Fumarate (R12851, EC 4.3.2.2). Catalysed by adenylosuccinate lyase: purB.
  dZMP => dZDP. dZMP + ATP <=> dZDP + ADP (R12852, EC 2.7.4.8). Catalysed by guanylate kinase: SeseC_02093.
  dZDP => dZTP. dZDP + ATP <=> dZTP + ADP (R12853, EC 2.7.4.6). Catalysed by nucleoside-diphosphate kinase: ndk.
  Deoxyguanosine <=> Guanine. Deoxyguanosine + Orthophosphate <=> Guanine + 2-Deoxy-D-ribose 1-phosphate (R01969, EC 2.4.2.1). Catalysed by purine-nucleoside phosphorylase: punA.
  GTP => Guanosine 3'-diphosphate 5'-triphosphate. ATP + GTP <=> AMP + Guanosine 3'-diphosphate 5'-triphosphate (R00429, EC 2.7.6.5). Catalysed by GTP diphosphokinase / guanosine-3',5'-bis(diphosphate) 3'-diphosphatase: relA (SeseC_02414); GTP pyrophosphokinase: SeseC_01371.
  Guanosine 3',5'-bis(diphosphate) <=> GDP. Guanosine 3',5'-bis(diphosphate) + H2O <=> GDP + Diphosphate (R00336, EC 3.1.7.2). Catalysed by GTP diphosphokinase / guanosine-3',5'-bis(diphosphate) 3'-diphosphatase: relA.
  GTP => dGTP. GTP + Formate <=> dGTP + CO2 + H2O (R11633, EC 1.1.98.6). Catalysed by ribonucleoside-triphosphate reductase (formate): nrdD.
  IDP <=> ITP. ATP + IDP <=> ADP + ITP (R00722, EC 2.7.4.6). Catalysed by nucleoside-diphosphate kinase: ndk.
  ITP => IMP. ITP + H2O <=> IMP + Diphosphate (R00720, EC 3.6.1.66). Catalysed by XTP/dITP diphosphohydrolase: SeseC_02199.
  ADP-ribose => D-Ribose 5-phosphate. ADP-ribose + H2O <=> AMP + D-Ribose 5-phosphate (R01054, EC 3.6.1.13, 3.6.1.-). Catalysed by ADP-ribose diphosphatase: nudF (SeseC_01987).
  alpha-D-Ribose 1-phosphate <=> D-Ribose 5-phosphate (R01057, EC 5.4.2.2, 5.4.2.7). Catalysed by phosphoglucomutase: manB (SeseC_01237), manB (SeseC_00740); phosphopentomutase: deoB (SeseC_01522).
  XTP => Xanthosine 5'-phosphate. XTP + H2O <=> Xanthosine 5'-phosphate + Diphosphate (R02720, EC 3.6.1.66). Catalysed by XTP/dITP diphosphohydrolase: SeseC_02199.
  dIDP <=> dITP. ATP + dIDP <=> ADP + dITP (R03530, EC 2.7.4.6). Catalysed by nucleoside-diphosphate kinase: ndk.
  dITP => 2'-Deoxyinosine 5'-phosphate. dITP + H2O <=> 2'-Deoxyinosine 5'-phosphate + Diphosphate (R03531, EC 3.6.1.66). Catalysed by XTP/dITP diphosphohydrolase: SeseC_02199.

The pathway described above: Purine metabolism - Streptococcus equi subsp. zooepidemicus ATCC 35246
KEGG pathway sezo00230
Class: Metabolism > Nucleotide metabolism

Modules complete in this genome:
  De novo purine biosynthesis, PRPP + glutamine => IMP (M00048)
  Adenine ribonucleotide biosynthesis, IMP => ADP,ATP (M00049)
  Guanine ribonucleotide biosynthesis, IMP => GDP,GTP (M00050)
  Deoxyribonucleotide biosynthesis, ADP/GDP/CDP/UDP => dATP/dGTP/dCTP/dUTP (M00053)
  PRPP biosynthesis, ribose-5P => PRPP (M00005)
